One subsystem of 326523.5 (emmamglass/ProbioticsAndWomensHealth), a genome-scale metabolic model of Neisseria zoodegmatis: 4 reactions and 9 genes.
The model file names no subsystems; reactions are grouped by the subsystem or pathway that their identifiers have in BiGG, VMH, KEGG or MetaCyc, so a group may be only a fragment of its pathway.
Identifiers like calo:Cal7507_4477 are KEGG genes, often of other species, which seem to stand in for this genome's matching genes.

1. 4-Glutathionyl Cyclophosphamide Hydrolase, EC 2.5.1.18
   Aldophosphamide + GSH <=> 4-Glutathionyl cyclophosphamide + H2O  (cytosol)
   Genes: calo:Cal7507_4477 or hsi:BOX17_13615 or nzo:SAMEA4504057_0667 or nzo:SAMEA4504057_0471 or pat:Patl_2760 or nzo:SAMEA4504057_1103

2. 2-phenyl-1,3-propanediol monocarbamate:NAD+ oxidoreductase, EC 1.1.1.1
   2-Phenyl-1,3-propanediol monocarbamate + NAD <=> 3-Carbamoyl-2-phenylpropionaldehyde + NADH + H+  (cytosol)
   Genes: nzo:SAMEA4504057_0298 or std:SPPN_10495 or nwe:SAMEA3174300_1348

3. 4-hydroxy-5-phenyltetrahydro-1,3-oxazin-2-one:NAD+ oxidoreductase, EC 1.1.1.1
   4-Hydroxy-5-phenyltetrahydro-1,3-oxazin-2-one + NAD => 5-Phenyl-1,3-oxazinane-2,4-dione + NADH + H+  (cytosol)
   Genes: nzo:SAMEA4504057_0298 or std:SPPN_10495 or nwe:SAMEA3174300_1348

4. alcophosphamide:NAD+ oxidoreductase, EC 1.1.1.1
   NADH + H+ + Aldophosphamide <=> Alcophosphamide + NAD  (cytosol)
   Genes: nzo:SAMEA4504057_0298 or std:SPPN_10495 or nwe:SAMEA3174300_1348

Genes: calo:Cal7507_4477, hsi:BOX17_13615, nzo:SAMEA4504057_0667, nzo:SAMEA4504057_0471, pat:Patl_2760, nzo:SAMEA4504057_1103, nzo:SAMEA4504057_0298, std:SPPN_10495, nwe:SAMEA3174300_1348

Subsystem: Drug metabolism - cytochrome P450